One subsystem of bin32.mdl (vicru93/Community-scale-metabolic-modelling-in-AD), a genome-scale metabolic model of an organism or community that the file does not name: 6 reactions and 14 genes.
The model file names no subsystems; reactions are grouped by the subsystem or pathway that their identifiers have in BiGG, VMH, KEGG or MetaCyc, so a group may be only a fragment of its pathway.

1. murein D,D-endopeptidase (murein4px4p) (periplasm)
   H2O + two disacharide linked murein units, tetrapeptide corsslinked tetrapeptide (A2pm->D-ala) (middle of chain) <-> two linked disacharide tetrapeptide murein units (uncrosslinked, middle of chain)  (cytosol)
   Genes: bin32_SPAdes_re-assembly_contigs.fa_assembly.RAST.CDS.2374_mRNA and bin32_SPAdes_re-assembly_contigs.fa_assembly.RAST.CDS.2538_mRNA and bin32_SPAdes_re-assembly_contigs.fa_assembly.RAST.CDS.1407_mRNA and bin32_SPAdes_re-assembly_contigs.fa_assembly.RAST.CDS.2538 and bin32_SPAdes_re-assembly_contigs.fa_assembly.RAST.CDS.1544 and bin32_SPAdes_re-assembly_contigs.fa_assembly.RAST.CDS.1407 and bin32_SPAdes_re-assembly_contigs.fa_assembly.RAST.CDS.2374 and bin32_SPAdes_re-assembly_contigs.fa_assembly.RAST.CDS.1544_mRNA

2. N-Acetyl-D-glucosamine(anhydrous)N-Acetylmuramyl-tripeptide amidase
   H2O + N-Acetyl-D-glucosamine(anhydrous)N-Acetylmuramyl-tripeptide <-> L-alanine-D-glutamate-meso-2,6-diaminoheptanedioate + N-Acetyl-D-glucosamine(anhydrous)N-Acetylmuramic acid  (cytosol)
   Genes: bin32_SPAdes_re-assembly_contigs.fa_assembly.RAST.CDS.450_mRNA and bin32_SPAdes_re-assembly_contigs.fa_assembly.RAST.CDS.454_mRNA and bin32_SPAdes_re-assembly_contigs.fa_assembly.RAST.CDS.450 and bin32_SPAdes_re-assembly_contigs.fa_assembly.RAST.CDS.454 and bin32_SPAdes_re-assembly_contigs.fa_assembly.RAST.CDS.36 and bin32_SPAdes_re-assembly_contigs.fa_assembly.RAST.CDS.36_mRNA

3. anhydrous-N-Acetylmuramyl-tripeptide amidase
   H2O + 1,6-anhydrous-N-Acetylmuramyl-tripeptide <-> L-alanine-D-glutamate-meso-2,6-diaminoheptanedioate + 1,6-anhydrous-N-Acetylmuramate  (cytosol)
   Genes: bin32_SPAdes_re-assembly_contigs.fa_assembly.RAST.CDS.450_mRNA and bin32_SPAdes_re-assembly_contigs.fa_assembly.RAST.CDS.454_mRNA and bin32_SPAdes_re-assembly_contigs.fa_assembly.RAST.CDS.450 and bin32_SPAdes_re-assembly_contigs.fa_assembly.RAST.CDS.454 and bin32_SPAdes_re-assembly_contigs.fa_assembly.RAST.CDS.36 and bin32_SPAdes_re-assembly_contigs.fa_assembly.RAST.CDS.36_mRNA

4. anhydrous-N-Acetylmuramyl-tetrapeptide amidase
   H2O + 1,6-anhydrous-N-Acetylmuramyl-tetrapeptide <-> L-alanine-D-glutamate-meso-2,6-diaminoheptanedioate-D-alanine + 1,6-anhydrous-N-Acetylmuramate  (cytosol)
   Genes: bin32_SPAdes_re-assembly_contigs.fa_assembly.RAST.CDS.450_mRNA and bin32_SPAdes_re-assembly_contigs.fa_assembly.RAST.CDS.454_mRNA and bin32_SPAdes_re-assembly_contigs.fa_assembly.RAST.CDS.450 and bin32_SPAdes_re-assembly_contigs.fa_assembly.RAST.CDS.454 and bin32_SPAdes_re-assembly_contigs.fa_assembly.RAST.CDS.36 and bin32_SPAdes_re-assembly_contigs.fa_assembly.RAST.CDS.36_mRNA

5. N-Acetyl-D-glucosamine(anhydrous)N-Acetylmuramyl-tetrapeptide amidase
   H2O + N-Acetyl-D-glucosamine(anhydrous)N-Acetylmuramyl-tetrapeptide <-> L-alanine-D-glutamate-meso-2,6-diaminoheptanedioate-D-alanine + N-Acetyl-D-glucosamine(anhydrous)N-Acetylmuramic acid  (cytosol)
   Genes: bin32_SPAdes_re-assembly_contigs.fa_assembly.RAST.CDS.450_mRNA and bin32_SPAdes_re-assembly_contigs.fa_assembly.RAST.CDS.454_mRNA and bin32_SPAdes_re-assembly_contigs.fa_assembly.RAST.CDS.450 and bin32_SPAdes_re-assembly_contigs.fa_assembly.RAST.CDS.454 and bin32_SPAdes_re-assembly_contigs.fa_assembly.RAST.CDS.36 and bin32_SPAdes_re-assembly_contigs.fa_assembly.RAST.CDS.36_mRNA

6. murein D,D-endopeptidase (murein4px4px4p) (periplasm)
   H2O + three disacharide linked murein units (tetrapeptide crosslinked tetrapeptide (A2pm->D-ala) & tetrapeptide corsslinked tetrapeptide (A2pm->D-ala)) (middle of chain) <-> three disacharide linked murein units (tetrapeptide crosslinked tetrapeptide (A2pm->D-ala), one uncrosslinked tetrapaptide) (middle of chain)  (cytosol)
   Genes: bin32_SPAdes_re-assembly_contigs.fa_assembly.RAST.CDS.2374_mRNA and bin32_SPAdes_re-assembly_contigs.fa_assembly.RAST.CDS.2538_mRNA and bin32_SPAdes_re-assembly_contigs.fa_assembly.RAST.CDS.1407_mRNA and bin32_SPAdes_re-assembly_contigs.fa_assembly.RAST.CDS.2538 and bin32_SPAdes_re-assembly_contigs.fa_assembly.RAST.CDS.1544 and bin32_SPAdes_re-assembly_contigs.fa_assembly.RAST.CDS.1407 and bin32_SPAdes_re-assembly_contigs.fa_assembly.RAST.CDS.2374 and bin32_SPAdes_re-assembly_contigs.fa_assembly.RAST.CDS.1544_mRNA

Subsystem: Murein Recycling